A KEGG organism pathway
Organism: Butyrate-producing bacterium SM4/1 (Prokaryotes > Bacteria > Clostridia > unclassified Eubacteriales)
Genes are placed on KEGG's reference pathway by orthology. The organism may not use every step.
Only part of this genome's gene assignments is listed here.

Reactions:
* UDP-glucuronate <=> UDP-D-galacturonate (R01385, EC 5.1.3.6). Catalysed by UDP-glucuronate 4-epimerase: CL3_12070.
* 5-Dehydro-4-deoxy-D-glucarate <=> 2-Hydroxy-3-oxopropanoate + Pyruvate. 5-Dehydro-4-deoxy-D-glucarate <=> Pyruvate + 2-Hydroxy-3-oxopropanoate (R02754, EC 4.1.2.20). Catalysed by 2-dehydro-3-deoxyglucarate aldolase: CL3_21290.
* 2-Hydroxy-3-oxopropanoate + Pyruvate <=> 2-Dehydro-3-deoxy-D-glucarate (R03277, EC 4.1.2.20). Catalysed by 2-dehydro-3-deoxyglucarate aldolase: CL3_21290.

The pathway described above: Ascorbate and aldarate metabolism - Butyrate-producing bacterium SM4/1
KEGG pathway bprm00053
Class: Metabolism > Carbohydrate metabolism
